Vitamin B6 metabolism in Helicobacter pylori Aklavik117
Subsystem of 1055531.3 (emmamglass/PATHGENN), a genome-scale metabolic model of Helicobacter pylori Aklavik117. It holds 4 reactions and 4 genes.
The model file names no subsystems; reactions are grouped by the subsystem or pathway that their identifiers have in BiGG, VMH, KEGG or MetaCyc, so a group may be only a fragment of its pathway.
Gene identifiers with a prefix, such as hpya:HPAKL117_00475, appear to be sequence matches in KEGG and can belong to other species.

- 4-(Phosphonooxy)-threonine + H2O → 4-Hydroxy-L-threonine + Phosphate in the cytosol. O-Phospho-4-hydroxy-L-threonine phospho-lyase (adding water) (EC 4.2.3.1), encoded by hpya:HPAKL117_00475.
- NAD + 4-(Phosphonooxy)-threonine ⇌ 2-Amino-3-oxo-4-phosphonooxybutyrate + NADH + H+ in the cytosol. NAD-dependent threonine 4-phosphate dehydrogenase (EC 1.1.1.262), encoded by rhj:HZY79_12550 or hpy:HP1583.
- H+ + 2-Amino-3-oxo-4-phosphonooxybutyrate → 3-Amino-2-oxopropyl phosphate + CO2 in the cytosol. rxn05116, encoded by rhj:HZY79_12550 or hpy:HP1583.
- 3-Amino-2-oxopropyl phosphate + 1-deoxy-D-xylulose5-phosphate → Pyridoxine phosphate + 2 H2O + Phosphate + H+ in the cytosol. pyridoxine 5'-phosphate synthase (EC 2.6.99.2), encoded by hpya:HPAKL117_07775.

Genes: hpya:HPAKL117_00475, rhj:HZY79_12550, hpy:HP1583, hpya:HPAKL117_07775